Lysine metabolism in Escherichia coli P0305260 7
Subsystem of AGORA2 Escherichia coli P0305260 7, a genome-scale metabolic model of Escherichia coli P0305260 7, version 2.01. It holds 15 reactions and 12 genes.

1. 4-hydroxy-tetrahydrodipicolinate synthase (4HTHDS)
   L-Aspartate 4-semialdehyde + Pyruvate ⇌ 4-hydroxy-tetrahydrodipicolinate + H2O + H+  (cytosol)
   Genes: 1116081.3.2636.peg

2. 4-hydroxy-tetrahydrodipicolinate reductase (4HTHDR)
   4-hydroxy-tetrahydrodipicolinate + H+ + NADH ⇌ H2O + NAD+ + 2,3,4,5-Tetrahydrodipicolinate  (cytosol)
   Genes: 1116081.3.14.peg

3. tetrahydrodipicolinate succinylase (THDPS), EC 2.3.1.117
   H2O + Succinyl-CoA + 2,3,4,5-Tetrahydrodipicolinate → CoA + N-Succinyl-2-L-amino-6-oxoheptanedioate  (cytosol)
   Genes: 1116081.3.157.peg
   MetaNetX MNXR5036

4. succinyldiaminopimelate transaminase (SDPTA), EC 2.6.1.17
   2-Oxoglutarate + N-Succinyl-LL-2,6-diaminoheptanedioate ⇌ L-glutamate + N-Succinyl-2-L-amino-6-oxoheptanedioate  (cytosol)
   Genes: 1116081.3.3555_8.peg
   MetaNetX MNXR32377

5. 5-aminopentanoate:2-oxoglutarate aminotransferase (APTNAT), EC 2.6.1.48
   5-Aminopentanoate + 2-Oxoglutarate ⇌ L-glutamate + 5-Oxopentanoate  (cytosol)
   MetaNetX MNXR30727

6. glutarate-semialdehyde:NAD+ oxidoreductase (OXPTNDH), EC 1.2.1.20
   H2O + NAD+ + 5-Oxopentanoate ⇌ Glutarate + 2 H+ + NADH  (cytosol)
   MetaNetX MNXR4009

7. glutaryl-CoA synthetase (GLCOAS), EC 6.2.1.6
   ATP + CoA + Glutarate → ADP + glutaryl-CoA(5-) + phosphate  (cytosol)

8. N-acetyl-L,L-diaminopimelate deacetylase (DAPDA), EC 3.5.1.47
   H2O + N6-Acetyl-LL-2,6-diaminoheptanedioate ⇌ LL-2,6-Diaminoheptanedioate + Acetate  (cytosol)
   Genes: 1116081.3.4059_17.peg
   MetaNetX MNXR6536

9. diaminopimelate epimerase (DAPE), EC 5.1.1.7
   LL-2,6-Diaminoheptanedioate ⇌ meso-2,6-Diaminoheptanedioate  (cytosol)
   Genes: ECP03052607_RS20680
   MetaNetX MNXR1432

10. diaminopimelate decarboxylase (DAPDC), EC 4.1.1.20
   meso-2,6-Diaminoheptanedioate + H+ → CO2 + L-lysine  (cytosol)
   Genes: 1116081.3.2312_21.peg or 1116081.3.4074_22.peg
   MetaNetX MNXR1430

11. Lysine 2,3-aminomutase (EC 5.4.3.2) (LYSAM)
   L-lysine ⇌ (3S)-3,6-Diaminohexanoate  (cytosol)
   Genes: ECP03052607_RS22480
   MetaNetX MNXR3345

12. lysine decarboxylase (LYSDC), EC 4.1.1.18
   H+ + L-lysine → 1,5-Diaminopentane + CO2  (cytosol)
   Genes: ECP03052607_RS22400 or ECP03052607_RS00875
   MetaNetX MNXR3346

13. Cadaverine aminotranferase (DAPAT)
   1,5-Diaminopentane + 2-Oxoglutarate → L-glutamate + H2O + H+ + Piperideine  (cytosol)

14. Piperideine dehydrogenase (PPRDNDH), EC 1.5.1
   2 H2O + NAD+ + Piperideine → 5-Aminopentanoate + H+ + NADH  (cytosol)

15. succinyl-diaminopimelate desuccinylase (SDPDS), EC 3.5.1.18
   H2O + N-Succinyl-LL-2,6-diaminoheptanedioate → LL-2,6-Diaminoheptanedioate + Succinate  (cytosol)
   Genes: 1116081.3.2629.peg
   MetaNetX MNXR4792

Genes: 1116081.3.14.peg, 1116081.3.2636.peg, 1116081.3.4059_17.peg, 1116081.3.2312_21.peg, 1116081.3.4074_22.peg, ECP03052607_RS20680, ECP03052607_RS22480, ECP03052607_RS22400, ECP03052607_RS00875, 1116081.3.2629.peg, 1116081.3.3555_8.peg, 1116081.3.157.peg